Fatty acid oxidation in Staphylococcus epidermidis RP62A
Subsystem of AGORA2 Staphylococcus epidermidis RP62A, a genome-scale metabolic model of Staphylococcus epidermidis RP62A, version 2.01. It holds 22 reactions and 16 genes.

- Acetyl-CoA + Butanoyl-CoA <=> 3-Oxohexanoyl-CoA + CoA in the cytosol. acetyl-CoA C-acyltransferase (butanoyl-CoA) (r) (EC 2.3.1.16), encoded by (SERP_RS00330 or SERP_RS01295) or (WP_002445760.1 or SERP_RS01295 or SERP_RS00330). MetaNetX MNXR343.
- Acetyl-CoA + Hexanoyl-CoA (n-C6:0CoA) <=> 3-Oxooctanoyl-CoA + CoA in the cytosol. acetyl-CoA C-acyltransferase (hexanoyl-CoA) (r) (EC 2.3.1.16), encoded by SERP_RS01295 or SERP_RS00330. MetaNetX MNXR344.
- Acetyl-CoA + Octanoyl-CoA (n-C8:0CoA) <=> 3-Oxodecanoyl-CoA + CoA in the cytosol. acetyl-CoA C-acyltransferase (octanoyl-CoA) (r) (EC 2.3.1.16), encoded by SERP_RS00330 or SERP_RS01295. MetaNetX MNXR345.
- Acetyl-CoA + Decanoyl-CoA (n-C10:0CoA) <=> 3-Oxododecanoyl-CoA + CoA in the cytosol. acetyl-CoA C-acyltransferase (decanoyl-CoA) (r) (EC 2.3.1.16), encoded by SERP_RS00330 or SERP_RS01295. MetaNetX MNXR346.
- Acetyl-CoA + Dodecanoyl-CoA (n-C12:0CoA) <=> 3-Oxotetradecanoyl-CoA + CoA in the cytosol. acetyl-CoA C-acyltransferase (dodecanoyl-CoA) (r) (EC 2.3.1.16), encoded by SERP_RS00330 or SERP_RS01295. MetaNetX MNXR347.
- Acetyl-CoA + Tetradecanoyl-CoA (n-C14:0CoA) <=> 3-oxopalmitoyl-CoA(4-) + CoA in the cytosol. acetyl-CoA C-acyltransferase (tetradecanoyl-CoA) (r) (EC 2.3.1.16), encoded by SERP_RS00330 or SERP_RS01295. MetaNetX MNXR348.
- H2O + O-Acylcarnitine <=> R total + L-Carnitine + H+ in the cytosol. O-Acylcarnitine acylhydrolase, encoded by SERP_RS07365.
- Acetyl-CoA + ATP + Bicarbonate => ADP + H+ + Malonyl-CoA + phosphate in the cytosol. Acetyl Coenzyme A Carboxylase (EC 6.4.1.2), encoded by SERP_RS05800 or SERP_RS05805. Rhea 11311; KEGG R00742; MetaNetX MNXR95219.
- acyl carrier protein + Malonyl-CoA <=> CoA + Malonyl-[acyl-carrier protein] in the cytosol. Malonyl Coenzyme A-Acp Transacylase (EC 2.3.1.85), encoded by SERP_RS04020 or WP_002486275.1. MetaNetX MNXR35619.
- acyl carrier protein + Acetyl-CoA <=> Acetyl-ACP + CoA in the cytosol. Acetyl Coenzyme A Acp Transacylase (EC 2.3.1.38), encoded by SERP_RS02905 and SERP_RS02910. MetaNetX MNXR35617.
- H2O + Palmitoyl-CoA (n-C16:0CoA) => CoA + H+ + Hexadecanoate (n-C16:0) in the cytosol. fatty-acid-CoA thioesterase (hexadecanoate) (EC 3.1.2.2, 3.1.2.22), encoded by WP_001831194.1. Rhea 16648; KEGG R01274; MetaNetX MNXR99131.
- H2O + Stearoyl-CoA (n-C18:0CoA) => CoA + H+ + octadecanoate (n-C18:0) in the cytosol. fatty-acid-CoA thioesterase (octadecanoate) (EC 3.1.2.2), encoded by WP_001831194.1. Rhea 30142; KEGG R08174; MetaNetX MNXR99133.
- H2O + Octadecenoyl-CoA (n-C18:1CoA) => CoA + H+ + octadecenoate (n-C18:1) in the cytosol. fatty-acid-CoA thioesterase (octadecenoate), encoded by WP_001831194.1. MetaNetX MNXR99134.
- (S)-3-Hydroxyacyl-CoA + NAD+ <=> 3-Oxoacyl-CoA + H+ + NADH in the cytosol. (3S)-3-Hydroxyacyl-CoA:NAD+ oxidoreductase, encoded by SERP_RS09680 or EQW00_RS03020 [WP_002438397.1] or SERP_RS11595.
- H2O + alpha-Linolenoyl-CoA => CoA + H+ + alpha-linolenate in the cytosol. Palmitoyl Coenzyme A Hydrolase (EC 3.1.2.2), encoded by WP_001831194.1.
- H2O + timnodonyl coenzyme A => CoA + H+ + timnodonic acid C20:5, n-3 in the cytosol. Palmitoyl Coenzyme A Hydrolase (EC 3.1.2.2), encoded by WP_001831194.1.
- cervonyl coenzyme A + H2O => CoA + cervonic acid, C22:6 n-3 + H+ in the cytosol. Palmitoyl Coenzyme A Hydrolase (EC 3.1.2.2), encoded by WP_001831194.1.
- H2O + linoleic coenzyme A => CoA + H+ + linoleate in the cytosol. Palmitoyl Coenzyme A Hydrolase (EC 3.1.2.2), encoded by WP_001831194.1.
- H2O + gamma-linolenoyl-CoA(4-) => CoA + H+ + gamma-linolenate in the cytosol. Palmitoyl Coenzyme A Hydrolase (EC 3.1.2.2), encoded by WP_001831194.1.
- dihomo-gamma-linolenyl coenzyme A + H2O => CoA + dihomo-gamma-linolenic acid (n-6) + H+ in the cytosol. Palmitoyl Coenzyme A Hydrolase (EC 3.1.2.2), encoded by WP_001831194.1.
- arachidonoyl-CoA(4-) + H2O => arachidonate + CoA + H+ in the cytosol. Palmitoyl Coenzyme A Hydrolase (EC 3.1.2.2), encoded by WP_001831194.1.
- O2 + Palmitoyl-CoA (n-C16:0CoA) + All-trans-Retinol => Retinyl Palmitate + CoA + H2O in the cytosol. Palmitoyl-CoA:retinol O-acyltransferase, encoded by SERP_RS01370 or WP_002445772.1.

Genes: SERP_RS00330, SERP_RS01295, WP_002445760.1, SERP_RS07365, SERP_RS05800, SERP_RS05805, SERP_RS02905, SERP_RS02910, WP_001831194.1, SERP_RS09680, EQW00_RS03020, SERP_RS11595, SERP_RS04020, WP_002486275.1, SERP_RS01370, WP_002445772.1